Streptomycin biosynthesis in an organism or community that the file does not name
Subsystem of Mycoplasmoidaceae_MAG_03__testmultiplegenomes_RAST_fbamodel_SEED_model (TheMEMOLab/SalmonMicrobialGenomeAtlas_SMGA), a genome-scale metabolic model of an organism or community that the file does not name. It holds 4 reactions.
The model file names no subsystems; reactions are grouped by the subsystem or pathway that their identifiers have in BiGG, VMH, KEGG or MetaCyc, so a group may be only a fragment of its pathway.

- TTP + Glucose-1-phosphate => PPi + dTDPglucose in the cytosol_0. dTTP:alpha-D-glucose-1-phosphate thymidylyltransferase (EC 2.7.7.24), encoded by unknown gene.
- dTDPglucose => H2O + dTDP-4-oxo-6-deoxy-D-glucose in the cytosol_0. dTDPglucose 4,6-hydro-lyase (EC 4.2.1.46), encoded by unknown gene.
- dTDP-4-oxo-6-deoxy-D-glucose => dTDP-4-oxo-L-rhamnose in the cytosol_0. dTDP-4-dehydro-6-deoxy-D-glucose 3,5-epimerase (EC 5.1.3.13), encoded by unknown gene.
- dTDP-4-oxo-L-rhamnose + NADPH + H+ => NADP + dTDP-rhamnose in the cytosol_0. dTDP-6-deoxy-L-mannose:NADP+ 4-oxidoreductase (EC 1.1.1.133), encoded by unknown gene.